# Cardiolipin Biosynthesis CL(16:0/16:0/20:3(5Z,8Z,11Z)/20:5(5Z,8Z,11Z,14Z,17Z)) (SMP0083451, PW084469)

Organism: Caenorhabditis elegans
Category: Metabolic

## Summary
Cardiolipin (CL) is an important component of the inner mitochondrial membrane where it constitutes about 20% of the total lipid composition. It is essential for the optimal function of numerous enzymes that are involved in mitochondrial energy metabolism (Wikipedia). Cardiolipin biosynthesis occurs mainly in the mitochondria, but there also exists an alternative synthesis route for CDP-diacylglycerol that takes place in the endoplasmic reticulum. This second route may supplement this pathway. All membrane-localized enzymes are coloured dark green in the image. First, dihydroxyacetone phosphate (or glycerone phosphate) from glycolysis is used by the cytosolic enzyme glycerol-3-phosphate dehydrogenase [NAD(+)] to synthesize sn-glycerol 3-phosphate. Second, the mitochondrial outer membrane enzyme glycerol-3-phosphate acyltransferase esterifies an acyl-group to the sn-1 position of sn-glycerol 3-phosphate to form 1-acyl-sn-glycerol 3-phosphate (lysophosphatidic acid or LPA). Third, the enzyme 1-acyl-sn-glycerol-3-phosphate acyltransferase converts LPA into phosphatidic acid (PA or 1,2-diacyl-sn-glycerol 3-phosphate) by esterifying an acyl-group to the sn-2 position of the glycerol backbone. PA is then transferred to the inner mitochondrial membrane to continue cardiolipin synthesis. Fourth, magnesium-dependent phosphatidate cytidylyltransferase catalyzes the conversion of PA into CDP-diacylglycerol. Fifth, CDP-diacylglycerol--glycerol-3-phosphate 3-phosphatidyltransferase synthesizes phosphatidylglycerophosphate (PGP). Sixth, phosphatidylglycerophosphatase and protein-tyrosine phosphatase dephosphorylates PGP to form phosphatidylglycerol (PG). Last, cardiolipin synthase catalyzes the synthesis of cardiolipin by transferring a phosphatidyl group from a second CDP-diacylglycerol to PG.

## Reactions
1. NADH + Dihydroxyacetone phosphate + Hydrogen Ion => NAD + Glycerol 3-phosphate; catalysed by Glycerol-3-phosphate dehydrogenase [NAD(+)], cytoplasmic (gpdh-2)
2. Palmityl-CoA + Glycerol 3-phosphate => Coenzyme A + LPA(16:0/0:0); catalysed by Probable glycerol-3-phosphate acyltransferase, mitochondrial (acl-6)
3. Palmityl-CoA + LPA(16:0/0:0) => Coenzyme A + PA(16:0/16:0); catalysed by Putative 1-acyl-sn-glycerol-3-phosphate acyltransferase acl-1 (acl-1)
4. Transport: PA(16:0/16:0) [Mitochondrial Outer Membrane] => PA(16:0/16:0) [Mitochondrial Inner Membrane]
5. Cytidine triphosphate + PA(16:0/16:0) => Pyrophosphate + CDP-DG(16:0/16:0); catalysed by Phosphatidate cytidylyltransferase (cdgs-1); EC 2.7.7.41
6. Glycerol 3-phosphate + CDP-DG(16:0/16:0) => Cytidine monophosphate + PGP(16:0/16:0); catalysed by CDP-diacylglycerol--glycerol-3-phosphate 3-phosphatidyltransferase (pgs-1); EC 2.7.8.5
7. Water + PGP(16:0/16:0) => PG(16:0/16:0) + Phosphate; catalysed by Uncharacterized protein (F13D11.3)
8. PG(16:0/16:0) + CDP-DG(20:3(5Z,8Z,11Z)/20:5(5Z,8Z,11Z,14Z,17Z)) => Cytidine monophosphate + CL(16:0/16:0/20:3(5Z,8Z,11Z)/20:5(5Z,8Z,11Z,14Z,17Z)); catalysed by Probable cardiolipin synthase (CMP-forming) (crls-1)

## Linked pathways
Glycolysis via Dihydroxyacetone phosphate

## Proteins
Probable glycerol-3-phosphate dehydrogenase 2 (gpdh-2, P34517); Probable cardiolipin synthase (CMP-forming) (crls-1, O01916); Uncharacterized protein (F13D11.3, Q19388); CDP-diacylglycerol--glycerol-3-phosphate 3-phosphatidyltransferase (pgs-1, Q9BL79); Phosphatidate cytidylyltransferase (cdgs-1, P53439); Putative 1-acyl-sn-glycerol-3-phosphate acyltransferase acl-1 (acl-1, Q93841); Probable glycerol-3-phosphate acyltransferase, mitochondrial (acl-6, Q22949)

## Metabolites
CDP-DG(16:0/16:0); CDP-DG(20:3(5Z,8Z,11Z)/20:5(5Z,8Z,11Z,14Z,17Z)); CL(16:0/16:0/20:3(5Z,8Z,11Z)/20:5(5Z,8Z,11Z,14Z,17Z)); Coenzyme A; Cytidine monophosphate; Cytidine triphosphate; Dihydroxyacetone phosphate; Glycerol 3-phosphate; Hydrogen Ion; LPA(16:0/0:0); NAD; NADH; PA(16:0/16:0); PG(16:0/16:0); PGP(16:0/16:0); Palmityl-CoA; Phosphate; Pyrophosphate; Water